Fatty acid biosynthesis in an organism or community that the file does not name
Subsystem of model_spneumoniaeR6 (BioSystemsUM/biomeneco), a genome-scale metabolic model of an organism or community that the file does not name. It holds 37 reactions and 8 genes.

reaction | equation | compartment | EC | gene rule | PMID
(R)-3-Hydroxydodecanoyl-[acp]<=>trans-Dodec-2-enoyl-[acp]+H2O | (R)-3-Hydroxydodecanoyl-[acp] <=> H2O + trans-Dodec-2-enoyl-[acp] | inlasmic | 2.3.1.85, 2.3.1.86, 4.2.1.59 | fabZ | -
Dodecanoyl-[acyl-carrierprotein]+NAD+<=>trans-Dodec-2-enoyl-[acp]+NADH+H+ | Dodecanoyl-[acyl-carrier protein] + NAD+ <=> NADH + H+ + trans-Dodec-2-enoyl-[acp] | inlasmic | 1.3.1.9, 2.3.1.86 | fabK | -
(3R)-3-Hydroxyoctanoyl-[acyl-carrierprotein]+NADP+<=>3-Oxooctanoyl-[acp]+NADPH+H+ | (3R)-3-Hydroxyoctanoyl-[acyl-carrier protein] + NADP+ <=> 3-Oxooctanoyl-[acp] + H+ + NADPH | inlasmic | 1.1.1.100, 2.3.1.85, 2.3.1.86 | fabG or fabG or spr0710 | -
(3R)-3-Hydroxypalmitoyl-[acyl-carrierprotein]+NADP+<=>3-Oxohexadecanoyl-[acp]+NADPH+H+ | (3R)-3-Hydroxypalmitoyl-[acyl-carrier protein] + NADP+ <=> 3-Oxohexadecanoyl-[acp] + H+ + NADPH | inlasmic | 1.1.1.100, 2.3.1.85, 2.3.1.86 | fabG or spr0710 or fabG | -
(R)-3-Hydroxyhexanoyl-[acp]+NADP+<=>3-Oxohexanoyl-[acp]+NADPH+H+ | NADP+ + (R)-3-Hydroxyhexanoyl-[acp] <=> 3-Oxohexanoyl-[acp] + H+ + NADPH | inlasmic | 1.1.1.100, 2.3.1.85, 2.3.1.86 | spr0710 or fabG or fabG | -
Tetradecanoyl-[acp]+NAD+<=>trans-Tetradec-2-enoyl-[acp]+NADH+H+ | Tetradecanoyl-[acp] + NAD+ <=> NADH + H+ + trans-Tetradec-2-enoyl-[acp] | inlasmic | 1.3.1.9, 2.3.1.86 | fabK | -
(3R)-3-Hydroxytetradecanoyl-[acyl-carrierprotein]<=>trans-Tetradec-2-enoyl-[acp]+H2O | (3R)-3-Hydroxytetradecanoyl-[acyl-carrier protein] <=> H2O + trans-Tetradec-2-enoyl-[acp] | inlasmic | 2.3.1.85, 2.3.1.86, 4.2.1.59 | fabZ | -
Hexadecanoyl-[acp]+NAD+<=>trans-Hexadec-2-enoyl-[acp]+NADH+H+ | Hexadecanoyl-[acp] + NAD+ <=> NADH + H+ + trans-Hexadec-2-enoyl-[acp] | inlasmic | 1.3.1.9, 2.3.1.86 | fabK | -
(3R)-3-Hydroxypalmitoyl-[acyl-carrierprotein]<=>trans-Hexadec-2-enoyl-[acp]+H2O | (3R)-3-Hydroxypalmitoyl-[acyl-carrier protein] <=> H2O + trans-Hexadec-2-enoyl-[acp] | inlasmic | 2.3.1.85, 2.3.1.86, 4.2.1.59 | fabZ | -
Decanoyl-[acp]+NAD+<=>trans-Dec-2-enoyl-[acp]+NADH+H+ | Decanoyl-[acp] + NAD+ <=> NADH + H+ + trans-Dec-2-enoyl-[acp] | inlasmic | 1.3.1.9, 2.3.1.86 | fabK | -
(3R)-3-Hydroxydecanoyl-[acyl-carrierprotein]<=>trans-Dec-2-enoyl-[acp]+H2O | (3R)-3-Hydroxydecanoyl-[acyl-carrier protein] <=> H2O + trans-Dec-2-enoyl-[acp] | inlasmic | 2.3.1.85, 2.3.1.86, 4.2.1.59 | fabZ | -
(3R)-3-Hydroxyoctanoyl-[acyl-carrierprotein]<=>trans-Oct-2-enoyl-[acp]+H2O | (3R)-3-Hydroxyoctanoyl-[acyl-carrier protein] <=> H2O + trans-Oct-2-enoyl-[acp] | inlasmic | 2.3.1.85, 2.3.1.86, 4.2.1.59 | fabZ | -
Octanoyl-[acp]+NAD+<=>trans-Oct-2-enoyl-[acp]+NADH+H+ | Octanoyl-[acp] + NAD+ <=> NADH + H+ + trans-Oct-2-enoyl-[acp] | inlasmic | 1.3.1.9, 2.3.1.86 | fabK | -
Butyryl-[acp]+NAD+<=>But-2-enoyl-[acyl-carrierprotein]+NADH+H+ | Butyryl-[acp] + NAD+ <=> NADH + H+ + But-2-enoyl-[acyl-carrier protein] | inlasmic | 1.3.1.9, 2.3.1.86 | fabK | -
(3R)-3-Hydroxybutanoyl-[acyl-carrierprotein]<=>But-2-enoyl-[acyl-carrierprotein]+H2O | (3R)-3-Hydroxybutanoyl-[acyl-carrier protein] <=> H2O + But-2-enoyl-[acyl-carrier protein] | inlasmic | 4.2.1.59 | fabZ | -
(3R)-3-Hydroxydecanoyl-[acyl-carrierprotein]+NADP+<=>3-Oxodecanoyl-[acp]+NADPH+H+ | NADP+ + (3R)-3-Hydroxydecanoyl-[acyl-carrier protein] <=> H+ + NADPH + 3-Oxodecanoyl-[acp] | inlasmic | 1.1.1.100, 2.3.1.85, 2.3.1.86 | spr0710 or fabG or fabG | -
(R)-3-Hydroxydodecanoyl-[acp]+NADP+<=>3-Oxododecanoyl-[acp]+NADPH+H+ | NADP+ + (R)-3-Hydroxydodecanoyl-[acp] <=> H+ + 3-Oxododecanoyl-[acp] + NADPH | inlasmic | 1.1.1.100, 2.3.1.85, 2.3.1.86 | fabG or spr0710 or fabG | -
Hexanoyl-[acp]+NAD+<=>trans-Hex-2-enoyl-[acp]+NADH+H+ | Hexanoyl-[acp] + NAD+ <=> NADH + H+ + trans-Hex-2-enoyl-[acp] | inlasmic | 1.3.1.9, 2.3.1.86 | fabK | -
(R)-3-Hydroxyhexanoyl-[acp]<=>trans-Hex-2-enoyl-[acp]+H2O | (R)-3-Hydroxyhexanoyl-[acp] <=> H2O + trans-Hex-2-enoyl-[acp] | inlasmic | 2.3.1.85, 2.3.1.86, 4.2.1.59 | fabZ | -
(3R)-3-Hydroxytetradecanoyl-[acyl-carrierprotein]+NADP+<=>3-Oxotetradecanoyl-[acp]+NADPH+H+ | NADP+ + (3R)-3-Hydroxytetradecanoyl-[acyl-carrier protein] <=> H+ + 3-Oxotetradecanoyl-[acp] + NADPH | inlasmic | 1.1.1.100, 2.3.1.85, 2.3.1.86 | spr0710 or fabG or fabG | -
(3R)-3-Hydroxybutanoyl-[acyl-carrierprotein]+NADP+<=>Acetoacetyl-[acp]+NADPH+H+ | NADP+ + (3R)-3-Hydroxybutanoyl-[acyl-carrier protein] <=> H+ + Acetoacetyl-[acp] + NADPH | inlasmic | 1.1.1.100, 2.3.1.85, 2.3.1.86 | fabG | -
Hexadecanoyl-[acp]+H2O=>Acyl-carrierprotein+Hexadecanoicacid | H2O + Hexadecanoyl-[acp] => Acyl-carrier protein + Hexadecanoic acid | inlasmic | 2.3.1.85, 3.1.2.14 | spr1265 | -
Acetyl-CoA+Acyl-carrierprotein=>CoA+Acetyl-[acyl-carrierprotein] | Acetyl-CoA + Acyl-carrier protein => Acetyl-[acyl-carrier protein] + CoA | inlasmic | 2.3.1.180, 2.3.1.85, 2.3.1.86 | fabH | -
Acetyl-[acyl-carrierprotein]+Malonyl-[acyl-carrierprotein]=>Acetoacetyl-[acp]+CO2+Acyl-carrierprotein | Acetyl-[acyl-carrier protein] + Malonyl-[acyl-carrier protein] => Acyl-carrier protein + Acetoacetyl-[acp] + CO2 | inlasmic | 2.3.1.179, 2.3.1.180, 2.3.1.41, 2.3.1.85, 2.3.1.86 | fabH | -
Malonyl-CoA+Acyl-carrierprotein=>CoA+Malonyl-[acyl-carrierprotein] | Acyl-carrier protein + Malonyl-CoA => CoA + Malonyl-[acyl-carrier protein] | inlasmic | 2.3.1.39, 2.3.1.85, 2.3.1.86 | fabD | -
Decanoyl-[acp]+Malonyl-[acyl-carrierprotein]=>3-Oxododecanoyl-[acp]+CO2+Acyl-carrierprotein | Malonyl-[acyl-carrier protein] + Decanoyl-[acp] => Acyl-carrier protein + 3-Oxododecanoyl-[acp] + CO2 | inlasmic | 2.3.1.179, 2.3.1.180, 2.3.1.41, 2.3.1.85, 2.3.1.86 | fabH or fabF | -
Hexanoyl-[acp]+Malonyl-[acyl-carrierprotein]=>3-Oxooctanoyl-[acp]+CO2+Acyl-carrierprotein | Hexanoyl-[acp] + Malonyl-[acyl-carrier protein] => 3-Oxooctanoyl-[acp] + Acyl-carrier protein + CO2 | inlasmic | 2.3.1.179, 2.3.1.180, 2.3.1.41, 2.3.1.85, 2.3.1.86 | fabF or fabH | -
Tetradecanoyl-[acp]+Malonyl-[acyl-carrierprotein]=>3-Oxohexadecanoyl-[acp]+CO2+Acyl-carrierprotein | Tetradecanoyl-[acp] + Malonyl-[acyl-carrier protein] => 3-Oxohexadecanoyl-[acp] + Acyl-carrier protein + CO2 | inlasmic | 2.3.1.179, 2.3.1.180, 2.3.1.41, 2.3.1.85, 2.3.1.86 | fabH or fabF | -
Octanoyl-[acp]+Malonyl-[acyl-carrierprotein]=>3-Oxodecanoyl-[acp]+CO2+Acyl-carrierprotein | Octanoyl-[acp] + Malonyl-[acyl-carrier protein] => Acyl-carrier protein + CO2 + 3-Oxodecanoyl-[acp] | inlasmic | 2.3.1.179, 2.3.1.180, 2.3.1.41, 2.3.1.85, 2.3.1.86 | fabH or fabF | -
Butyryl-[acp]+Malonyl-[acyl-carrierprotein]=>3-Oxohexanoyl-[acp]+CO2+Acyl-carrierprotein | Malonyl-[acyl-carrier protein] + Butyryl-[acp] => 3-Oxohexanoyl-[acp] + Acyl-carrier protein + CO2 | inlasmic | 2.3.1.179, 2.3.1.180, 2.3.1.41, 2.3.1.85, 2.3.1.86 | fabH or fabF | -
Hexadecanoyl-[acp]+Malonyl-[acyl-carrierprotein]=>3-Oxostearoyl-[acp]+Acyl-carrierprotein+CO2 | Hexadecanoyl-[acp] + Malonyl-[acyl-carrier protein] => Acyl-carrier protein + CO2 + 3-Oxostearoyl-[acp] | inlasmic | 2.3.1.179, 2.3.1.199, 2.3.1.41 | fabF | -
3-Oxostearoyl-[acp]+NADPH+H+<=>3-Hydroxyoctadecanoyl-[acp]+NADP+ | H+ + NADPH + 3-Oxostearoyl-[acp] <=> NADP+ + 3-Hydroxyoctadecanoyl-[acp] | inlasmic | 1.1.1.100 | spr0710 or fabG or fabG | -
3-Hydroxyoctadecanoyl-[acp]<=>(2E)-Octadecenoyl-[acp]+H2O | 3-Hydroxyoctadecanoyl-[acp] <=> H2O + (2E)-Octadecenoyl-[acp] | inlasmic | 4.2.1.134 | - | -
(2E)-Octadecenoyl-[acp]+NADH+H+<=>Octadecanoyl-[acyl-carrierprotein]+NAD+ | NADH + (2E)-Octadecenoyl-[acp] + H+ <=> Octadecanoyl-[acyl-carrier protein] + NAD+ | inlasmic | 1.3.1.93 | - | -
Tetradecanoyl-[acp]+H2O=>Acyl-carrierprotein+Tetradecanoicacid | H2O + Tetradecanoyl-[acp] => Acyl-carrier protein + Tetradecanoic acid | inlasmic | 3.1.2.14 | spr1265 | -
Dodecanoyl-[acyl-carrierprotein]+H2O=>Acyl-carrierprotein+Dodecanoicacid | H2O + Dodecanoyl-[acyl-carrier protein] => Acyl-carrier protein + Dodecanoic acid | inlasmic | 3.1.2.14, 3.1.2.21 | spr1265 | -
1Acyl-ACP+500H20=>1Fattyacid+500ACP | H2O + Acyl-[acyl-carrier protein] => Acyl-carrier protein + Fatty acid | inlasmic | - | - | -